One subsystem of KBase model GCF_000196815.1, a genome-scale metabolic model of Nitrospira defluvii: 20 reactions and 16 genes.
The model file names no subsystems; reactions are grouped by the subsystem or pathway that their identifiers have in BiGG, VMH, KEGG or MetaCyc, so a group may be only a fragment of its pathway.

- FAD + L-Proline <-> FADH2 + 1-Pyrroline-5-carboxylate in the cytosol. Proline dehydrogenase (EC 1.5.99.8), encoded by NIDE_RS11345.
- NADP + L-Proline <-> NADPH + 2 H+ + 1-Pyrroline-5-carboxylate in the cytosol. L-Proline:NADP+ 5-oxidoreductase (EC 1.5.1.2), encoded by NIDE_RS03535 and NIDE_RS07600.
- NAD + L-Proline <-> NADH + 2 H+ + 1-Pyrroline-5-carboxylate in the cytosol. L-Proline:NAD+ 5-oxidoreductase (EC 1.5.1.2), encoded by NIDE_RS03535 and NIDE_RS07600.
- 2-Oxoglutarate + N-Acetylornithine <-> L-Glutamate + 2-Acetamido-5-oxopentanoate in the cytosol. N2-Acetyl-L-ornithine:2-oxoglutarate aminotransferase (EC 2.6.1.11), encoded by NIDE_RS02215.
- ATP + L-Glutamate <-> ADP + L-Glutamyl 5-phosphate in the cytosol. ATP:L-glutamate 5-phosphotransferase (EC 2.7.2.11), encoded by NIDE_RS05070.
- NADPH + H+ + L-Glutamyl 5-phosphate -> NADP + Phosphate + L-Glutamate5-semialdehyde in the cytosol. L-glutamate-5-semialdehyde:NADP+ 5-oxidoreductase (phosphorylating) (EC 1.2.1.41), encoded by NIDE_RS10105 and NIDE_RS12935.
- L-Glutamate5-semialdehyde -> H2O + H+ + 1-Pyrroline-5-carboxylate in the cytosol. L-glutamate 5-semialdehyde dehydratase (spontaneous), no gene assigned.
- H2O + NAD + L-Glutamate5-semialdehyde -> NADH + L-Glutamate + 2 H+ in the cytosol. L-Glutamate 5-semialdehyde:NAD+ oxidoreductase (EC 1.2.1.88, 1.5.1.12), encoded by NIDE_RS11345.
- Acetyl-CoA + L-Glutamate -> CoA + H+ + N-Acetyl-L-glutamate in the cytosol. Acetyl-CoA:L-glutamate N-acetyltransferase (EC 2.3.1.1), encoded by NIDE_RS12655.
- L-Glutamate + N-Acetylornithine <-> Ornithine + N-Acetyl-L-glutamate in the cytosol. N2-Acetyl-L-ornithine:L-glutamate N-acetyltransferase (EC 2.3.1.35), encoded by NIDE_RS12655.
- Ornithine + Carbamoylphosphate -> Phosphate + H+ + Citrulline in the cytosol. Carbamoyl-phosphate:L-ornithine carbamoyltransferase (EC 2.1.3.3), encoded by NIDE_RS02220.
- Ornithine + H+ -> CO2 + Putrescine in the cytosol. L-ornithine carboxy-lyase (putrescine-forming) (EC 4.1.1.17), no gene assigned.
- ATP + N-Acetyl-L-glutamate <-> ADP + n-acetylglutamyl-phosphate in the cytosol. ATP:N-acetyl-L-glutamate 5-phosphotransferase (EC 2.7.2.8), encoded by NIDE_RS01375.
- NADPH + H+ + n-acetylglutamyl-phosphate -> NADP + Phosphate + 2-Acetamido-5-oxopentanoate in the cytosol. N-acetyl-L-glutamate-5-semialdehyde:NADP+ 5-oxidoreductase (phosphrylating) (EC 1.2.1.38), encoded by NIDE_RS12650.
- H2O + 4-Guanidinobutanamide -> NH3 + 4-Guanidinobutanoate in the cytosol. 4-Guanidinobutanamide amidohydrolase (EC 3.5.1.4), encoded by NIDE_RS14715.
- FAD + trans-4-Hydroxy-L-proline <-> FADH2 + 3-Hydroxy-L-1-pyrroline-5-carboxylate in the cytosol. trans-4-Hydroxy-L-proline:(acceptor) oxidoreductase (EC 1.5.-.-), encoded by NIDE_RS11345.
- H2O + Agmatine -> Urea + Putrescine in the cytosol. Agmatine amidinohydrolase (EC 3.5.3.11), encoded by NIDE_RS18105.
- H2O + NADP + 4-Aminobutanal -> NADPH + 2 H+ + GABA in the cytosol. 4-Aminobutyraldehyde:NAD+ oxidoreductase (EC 1.2.1.3), encoded by NIDE_RS18115.
- H2O + NAD + 4-Aminobutanal -> NADH + 2 H+ + GABA in the cytosol. 4-aminobutanal:NAD+ 1-oxidoreductase (EC 1.2.1.-, 1.2.1.19, 1.2.1.3), encoded by NIDE_RS18115.
- H2O + 3 H+ + Allophanate -> 2 CO2 + 2 NH3 in the cytosol. Urea-1-carboxylate amidohydrolase (EC 3.5.1.54), encoded by NIDE_RS05320 and NIDE_RS05330.

Genes: NIDE_RS05070, NIDE_RS12655, NIDE_RS11345, NIDE_RS02215, NIDE_RS14715, NIDE_RS01375, NIDE_RS03535, NIDE_RS07600, NIDE_RS18105, NIDE_RS18115, NIDE_RS10105, NIDE_RS12935, NIDE_RS12650, NIDE_RS05320, NIDE_RS05330, NIDE_RS02220

Subsystem: Arginine and proline metabolism